One subsystem of Model Exported from COBRA Toolbox (emilpaulitz/PCM), a genome-scale metabolic model of an organism or community that the file does not name: 4 reactions.

reaction | equation | compartment | EC | gene rule | PMID
AMP aminohydrolase | Adenosine 5-monophosphate + H2O, water + H+, proton -> Inosine 5-Monophosphate + Ammonia | chloroplast | - | - | -
IMP:NAD+ oxidoreductase | H2O, water + H+, proton + Inosine 5-Monophosphate + NAD+ -> NADH + Xanthosine 5'-phosphate | chloroplast | - | - | -
IMP:NAD+ oxidoreductase (reversible) | NADH + Xanthosine 5'-phosphate -> H2O, water + H+, proton + Inosine 5-Monophosphate + NAD+ | chloroplast | - | - | -
inosine ribohydrolase | H2O, water + Inosine -> Hypoxanthine + D-Ribose | chloroplast | - | - | -

Subsystem: MetaCyc:adenosine nucleotides degradation I